One subsystem of universe_bacteria (cdanielmachado/carveme), a genome-scale metabolic model of an organism or community that the file does not name: 6 reactions.
The model file names no subsystems; reactions are grouped by the subsystem or pathway that their identifiers have in BiGG, VMH, KEGG or MetaCyc, so a group may be only a fragment of its pathway.

- Nicotinate + 0.5 O2 => 6-Hydroxynicotinate in the cytosol. Nicotinic acid 6 Hydroxylase, no gene assigned. MetaNetX MNXR101859.
- 6-Hydroxynicotinate + 2 H+ + NADH + O2 => CO2 + 2,5-Dihydroxypyridine + H2O + NAD+ in the cytosol. 6 hydroxynicotinic acid monooxygenase (EC 1.14.13.114), no gene assigned. Rhea 27333, 27334; KEGG R08764; MetaNetX MNXR95097.
- 2,5-Dihydroxypyridine + O2 => H+ + N-Formyl maleamic acid in the cytosol. 2 5 dihydroxypyridine dioxygenase (EC 1.13.11.9), no gene assigned. Rhea 27522, 27523; KEGG R09125; MetaNetX MNXR103381.
- H2O + N-Formyl maleamic acid => Formate + H+ + Maleamate in the cytosol. N Formyl maleate deformylase (EC 3.5.1.106), no gene assigned. Rhea 30843, 30844; KEGG R09126; MetaNetX MNXR101944.
- H2O + Maleamate => Maleate + Ammonium in the cytosol. Pyrazinamidase (EC 3.5.1.107), no gene assigned. Rhea 27385, 27386; KEGG R03540; MetaNetX MNXR101345.
- Maleate <=> Fumarate in the cytosol. Maleate cis trans isomerase (EC 5.2.1.1), no gene assigned. Rhea 13169, 13170; KEGG R01087; MetaNetX MNXR101342.

Subsystem: Aromatic Compounds Degradation, Nicotinic acid pathway